FNEF8-bin_7 (celawson87/reverseEcology): genome-scale metabolic model of an organism or community that the file does not name
File FNEF8-bin_7.xml in the GitHub repository celawson87/reverseEcology.

The model has 682 reactions, 888 metabolites and 426 genes. Metabolites by compartment: cytosol 887, extracellular 1.
The model file names no subsystems; reactions are grouped by the subsystem or pathway that their identifiers have in BiGG, VMH, KEGG or MetaCyc, so a group may be only a fragment of its pathway.

Subsystems (reactions, genes):
- Reactions with no subsystem: 230, 146
- Purine metabolism: 32, 31
- Fatty acid biosynthesis: 26, 13
- Pyrimidine metabolism: 25, 29
- Arginine and proline metabolism: 23, 24
- Glycine, serine and threonine metabolism: 18, 24
- Glycolysis / Gluconeogenesis: 15, 25
- Histidine metabolism: 13, 15
- Terpenoid backbone biosynthesis: 12, 13
- Cysteine and methionine metabolism: 11, 18
- Amino sugar and nucleotide sugar metabolism: 11, 22
- Alanine, aspartate and glutamate metabolism: 11, 20
- Pentose phosphate pathway: 11, 14
- Citrate cycle (TCA cycle): 9, 11
- Phenylalanine, tyrosine and tryptophan biosynthesis: 9, 10
- Galactose metabolism: 9, 11
- Pantothenate and CoA biosynthesis: 8, 8
- Propanoate metabolism: 7, 5
- Naphthalene degradation: 7, 6
- Peptidoglycan biosynthesis: 6, 5
- Fructose and mannose metabolism: 6, 10
- Starch and sucrose metabolism: 6, 13
- Streptomycin biosynthesis: 6, 13
- Transport: 6, 17
- Nicotinate and nicotinamide metabolism: 6, 8
- Vitamin B6 metabolism: 6, 5
- Anthocyanin biosynthesis: 6, 4
- Valine, leucine and isoleucine degradation: 6, 4
- Ubiquinone and other terpenoid-quinone biosynthesis: 6, 10
- Tryptophan metabolism: 5, 4
- Pentose and glucuronate interconversions: 5, 10
- Carotenoid biosynthesis: 5, 3
- beta-Alanine metabolism: 5, 8
- Fatty acid elongation: 5, 1
- Primary bile acid biosynthesis: 4, 1
- Tyrosine metabolism: 4, 9
- One carbon pool by folate: 4, 5
- Inositol phosphate metabolism: 4, 4
- Glyoxylate and dicarboxylate metabolism: 4, 6
- Lysine biosynthesis: 4, 5
- Pyruvate metabolism: 4, 4
- Sphingolipid metabolism: 3, 3
- Ascorbate and aldarate metabolism: 3, 6
- Atrazine degradation: 3, 2
- Geraniol degradation: 3, 1
- D-Glutamine and D-glutamate metabolism: 3, 4
- Drug metabolism - cytochrome P450: 3, 5
- Phenylalanine metabolism: 3, 4
- Glycerolipid metabolism: 3, 11
- Flavone and flavonol biosynthesis: 2, 6
- Limonene and pinene degradation: 2, 1
- Glycerophospholipid metabolism: 2, 3
- Valine, leucine and isoleucine biosynthesis: 2, 3
- Porphyrin and chlorophyll metabolism: 2, 3
- Carbon fixation in photosynthetic organisms: 2, 7
- Ether lipid metabolism: 2, 1
- Lipopolysaccharide biosynthesis: 2, 2
- Polycyclic aromatic hydrocarbon degradation: 2, 1
- Chloroalkane and chloroalkene degradation: 2, 5
- sophoraflavanone G biosynthesis: 2, 2
- Fatty Acid Degradation: 2, 6
- Glutathione metabolism: 2, 9
- aerobic respiration I (cytochrome c): 2, 4
- long-chain fatty acid activation: 2, 3
- Biosynthesis of siderophore group nonribosomal peptides: 1, 1
- (aminomethyl)phosphonate degradation: 1, 2
- citrate lyase activation: 1, 2
- Selenocompound metabolism: 1, 1
- Taurine and hypotaurine metabolism: 1, 1
- Methane metabolism: 1, 6
- Phenylpropanoid biosynthesis: 1, 1
- Nitrogen metabolism: 1, 3
- rubber biosynthesis: 1, 1
- heterolactic fermentation: 1, 1
- Steroid biosynthesis: 1, 2
- Butanoate metabolism: 1, 3
- lactose degradation II: 1, 2
- ophiobolin F biosynthesis: 1, 2
- enterobacterial common antigen biosynthesis: 1, 3
- Folate biosynthesis: 1, 3
- Metabolism of xenobiotics by cytochrome P450: 1, 5
- Retinol metabolism: 1, 5
- Thiamine metabolism: 1, 4
- Lysine degradation: 1, 1
- L-lysine biosynthesis V: 1, 1
- Carbon fixation pathways in prokaryotes: 1, 2
- superpathway of cytosolic glycolysis (plants), pyruvate dehydrogenase and TCA cycle: 1, 1
- Drug metabolism - other enzymes: 1, 1
- superpathway of histidine, purine, and pyrimidine biosynthesis: 1, 2
- Glycosphingolipid biosynthesis - ganglio series: 1, 2
- pentose phosphate pathway (oxidative branch) I: 1, 1
- 2'-deoxymugineic acid phytosiderophore biosynthesis: 1, 5